A KEGG organism pathway
Organism: Bacillus rugosus (Prokaryotes > Bacteria > Bacilli > Bacillus) (part 2 of 2)
Derived from the reference map by orthology, which does not show that the pathway is active here.

## Further reactions
2-Oxoglutarate <=> Succinyl-CoA. 2-Oxoglutarate + CoA + NAD+ <=> Succinyl-CoA + CO2 + NADH + H+ (R08549, EC 1.2.1.105). Catalysed by 2-oxoglutarate dehydrogenase E1 component: sucA (M0696_10415); dihydrolipoyl dehydrogenase: acoL, lpdA; 2-oxoglutarate dehydrogenase E2 component (dihydrolipoamide succinyltransferase): odhB (M0696_10410).
4-Aminobutanoate <=> Succinate semialdehyde. 4-Aminobutanoate + 2-Oxoglutarate <=> Succinate semialdehyde + L-Glutamate (R01648, EC 2.6.1.19). Catalysed by 4-aminobutyrate aminotransferase / (S)-3-amino-2-methylpropionate transaminase / 5-aminovalerate transaminase: gabT.
L-Glutamyl-tRNA(Glu) <=> (S)-4-Amino-5-oxopentanoate. L-Glutamyl-tRNA(Glu) + NADPH + H+ <=> (S)-4-Amino-5-oxopentanoate + tRNA(Glu) + NADP+ (R04109, EC 1.2.1.70). Catalysed by glutamyl-tRNA reductase: hemA (M0696_14075).
(S)-4-Amino-5-oxopentanoate <=> 5-Aminolevulinate. 5-Aminolevulinate <=> (S)-4-Amino-5-oxopentanoate (R02272, EC 5.4.3.8). Catalysed by glutamate-1-semialdehyde 2,1-aminomutase: M0696_04865, hemL (M0696_14050).
5-Aminolevulinate <=> Porphobilinogen. 2 5-Aminolevulinate <=> Porphobilinogen + 2 H2O (R00036, EC 4.2.1.24). Catalysed by porphobilinogen synthase: hemB (M0696_14055).
Porphobilinogen <=> Hydroxymethylbilane. 4 Porphobilinogen + H2O <=> Hydroxymethylbilane + 4 Ammonia (R00084, EC 2.5.1.61). Catalysed by hydroxymethylbilane synthase: hemC (M0696_14065).
Hydroxymethylbilane <=> Uroporphyrinogen III. Hydroxymethylbilane <=> Uroporphyrinogen III + H2O (R03165, EC 4.2.1.75). Catalysed by uroporphyrinogen-III synthase: M0696_06690, hemD (M0696_14060); uroporphyrinogen III methyltransferase / synthase: cobA (M0696_01885).
Uroporphyrinogen III <=> Precorrin 2. 2 S-Adenosyl-L-methionine + Uroporphyrinogen III <=> 2 S-Adenosyl-L-homocysteine + Precorrin 2 (R03194, EC 2.1.1.107). Catalysed by uroporphyrin-III C-methyltransferase: cobA (M0696_08485); uroporphyrinogen III methyltransferase / synthase: cobA.
3-Phospho-D-glycerate <=> 3-Phosphonooxypyruvate. 3-Phospho-D-glycerate + NAD+ <=> 3-Phosphonooxypyruvate + NADH + H+ (R01513, EC 1.1.1.95). Catalysed by D-3-phosphoglycerate dehydrogenase / 2-oxoglutarate reductase: M0696_10040, serA (M0696_11400).
Glycerone phosphate <=> Methylglyoxal. Glycerone phosphate <=> Methylglyoxal + Orthophosphate (R01016, EC 4.2.3.3). Catalysed by methylglyoxal synthase: mgsA (M0696_11100).
D-Ribose 5-phosphate <=> 5-Phospho-alpha-D-ribose 1-diphosphate. ATP + D-Ribose 5-phosphate <=> AMP + 5-Phospho-alpha-D-ribose 1-diphosphate (R01049, EC 2.7.6.1). Catalysed by ribose-phosphate pyrophosphokinase: M0696_00315.
D-Lysine <=> 6-Amino-2-oxohexanoate. D-Lysine + 2-Oxo acid <=> 6-Amino-2-oxohexanoate + D-Amino acid (R02851, EC 2.6.1.21). Catalysed by D-alanine transaminase: dat (M0696_05450).
L-Serine <=> O-Acetyl-L-serine. L-Serine + Acetyl-CoA <=> O-Acetyl-L-serine + CoA (R00586, EC 2.3.1.30). Catalysed by serine O-acetyltransferase: cysE (M0696_00610).
Hydrogen sulfide + O-Acetyl-L-serine <=> Acetate + L-Cysteine. O-Acetyl-L-serine + Hydrogen sulfide <=> L-Cysteine + Acetate (R00897, EC 2.5.1.47). Catalysed by cysteine synthase: cysK (M0696_00435), cysK (M0696_14950).
L-Serine <=> 5,10-Methylenetetrahydromethanopterin. L-Serine + 5,6,7,8-Tetrahydromethanopterin <=> 5,10-Methylenetetrahydromethanopterin + Glycine + H2O (R09099, EC 2.1.2.1). Catalysed by glycine hydroxymethyltransferase: glyA.
2-Phospho-D-glycerate <=> 3-Phospho-D-glycerate (R01518, EC 5.4.2.12). Catalysed by 2,3-bisphosphoglycerate-independent phosphoglycerate mutase: gpmI (M0696_17080).
alpha-D-Glucose 6-phosphate <=> beta-D-Fructose 6-phosphate (R02740, EC 5.3.1.9). Catalysed by glucose-6-phosphate isomerase: M0696_15785.
4-Hydroxybenzoate <=> Phenol. 4-Hydroxybenzoate <=> Phenol + CO2 (R01238, EC 4.1.1.61). Catalysed by vanillate/4-hydroxybenzoate decarboxylase subunit C: bsdC (M0696_02110); flavin prenyltransferase: M0696_02105; vanillate/4-hydroxybenzoate decarboxylase subunit D: bsdD (M0696_02115).
Formate <=> CO2. Formate + NAD+ <=> H+ + CO2 + NADH (R00519, EC 1.17.1.9). Catalysed by formate dehydrogenase major subunit: fdhF (M0696_06650), fdhF (M0696_13595).
2,3-Dihydroxytoluene <=> 2-Hydroxy-6-keto-2,4-heptadienoate. 2,3-Dihydroxytoluene + Oxygen <=> 2-Hydroxy-6-keto-2,4-heptadienoate (R04089, EC 1.13.11.2). Catalysed by catechol 2,3-dioxygenase: M0696_04640.
Formaldehyde <=> Formate. Formaldehyde + NAD+ + H2O <=> Formate + NADH + H+ (R00604, EC 1.2.1.46). Catalysed by glutathione-independent formaldehyde dehydrogenase: fdhA (M0696_20485).
S-(Hydroxymethyl)glutathione <=> S-Formylglutathione. S-(Hydroxymethyl)glutathione + NAD+ <=> S-Formylglutathione + NADH + H+ (R06983, EC 1.1.1.284). Catalysed by S-(hydroxymethyl)glutathione dehydrogenase / alcohol dehydrogenase: M0696_13425.
D-Gluconic acid <=> 6-Phospho-D-gluconate. ATP + D-Gluconic acid <=> ADP + 6-Phospho-D-gluconate (R01737, EC 2.7.1.12). Catalysed by gluconokinase: gntK (M0696_20395).
D-Gluconic acid <=> 2-Keto-D-gluconic acid. D-Gluconic acid + NADP+ <=> 2-Keto-D-gluconic acid + NADPH + H+ (R01739, EC 1.1.1.215). Catalysed by glyoxylate/hydroxypyruvate/2-ketogluconate reductase: M0696_17555.
2-Dehydro-3-deoxy-D-gluconate <=> (4S)-4,6-Dihydroxy-2,5-dioxohexanoate. 2-Dehydro-3-deoxy-D-gluconate + NAD+ <=> (4S)-4,6-Dihydroxy-2,5-dioxohexanoate + NADH + H+ (R01542, EC 1.1.1.127). Catalysed by 2-dehydro-3-deoxy-D-gluconate 5-dehydrogenase: kduD (M0696_10915).
L-Aspartate 4-semialdehyde <=> (2S,4S)-4-Hydroxy-2,3,4,5-tetrahydrodipicolinate. L-Aspartate 4-semialdehyde + Pyruvate <=> (2S,4S)-4-Hydroxy-2,3,4,5-tetrahydrodipicolinate + H2O (R10147, EC 4.3.3.7). Catalysed by 4-hydroxy-tetrahydrodipicolinate synthase: dapA (M0696_09070).
3-Hydroxypimeloyl-CoA <=> 3-Oxopimeloyl-CoA. 3-Hydroxypimeloyl-CoA + NAD+ <=> 3-Oxopimeloyl-CoA + NADH + H+ (R05305, EC 1.1.1.35). Catalysed by 3-hydroxyacyl-CoA dehydrogenase: M0696_16540.
3-Oxopimeloyl-CoA <=> Glutaryl-CoA. 3-Oxopimeloyl-CoA + CoA <=> Glutaryl-CoA + Acetyl-CoA (R05586, EC 2.3.1.16). Catalysed by acetyl-CoA acyltransferase: M0696_16535.
Xanthine <=> Urate. Xanthine + NAD+ + H2O <=> Urate + NADH + H+ (R02103, EC 1.17.1.4). Catalysed by xanthine dehydrogenase molybdenum-binding subunit: pucD (M0696_16355); xanthine dehydrogenase FAD-binding subunit: pucC (M0696_16360); xanthine dehydrogenase iron-sulfur-binding subunit: pucE (M0696_16350).
Urate <=> 5-Hydroxyisourate. Urate + Oxygen + H2O <=> 5-Hydroxyisourate + Hydrogen peroxide (R02106, EC 1.7.3.3). Catalysed by urate oxidase / 2-oxo-4-hydroxy-4-carboxy-5-ureidoimidazoline decarboxylase: pucL (M0696_16330).
5-Hydroxyisourate <=> 5-Hydroxy-2-oxo-4-ureido-2,5-dihydro-1H-imidazole-5-carboxylate. 5-Hydroxyisourate + H2O <=> 5-Hydroxy-2-oxo-4-ureido-2,5-dihydro-1H-imidazole-5-carboxylate (R06601, EC 3.5.2.17). Catalysed by 5-hydroxyisourate hydrolase: uraH (M0696_16335).
5-Hydroxy-2-oxo-4-ureido-2,5-dihydro-1H-imidazole-5-carboxylate <=> (S)-Allantoin. 5-Hydroxy-2-oxo-4-ureido-2,5-dihydro-1H-imidazole-5-carboxylate <=> (S)-Allantoin + CO2 (R06604, EC 4.1.1.97). Catalysed by urate oxidase / 2-oxo-4-hydroxy-4-carboxy-5-ureidoimidazoline decarboxylase: pucL.
(S)-Allantoin <=> Allantoate. (S)-Allantoin + H2O <=> Allantoate (R02425, EC 3.5.2.5). Catalysed by allantoinase: M0696_16310.
Urea <=> HCO3- + Ammonia. Urea + 2 H2O <=> HCO3- + 2 Ammonia (R13420, EC 3.5.1.5). Catalysed by urease subunit alpha: ureC (M0696_18605); urease subunit beta: ureB (M0696_18610); urease subunit gamma: ureA (M0696_18615).
Ammonia <=> L-Glutamine. ATP + L-Glutamate + Ammonia <=> ADP + Orthophosphate + L-Glutamine (R00253, EC 6.3.1.2). Catalysed by glutamine synthetase: glnA (M0696_09415).
Allantoate <=> (S)-Ureidoglycine. Allantoate + H2O <=> (S)-Ureidoglycine + Ammonia + CO2 (R02423, EC 3.5.3.9). Catalysed by allantoate deiminase: allC (M0696_16380).
1,3,7-Trimethyluric acid <=> 3,6,8-Trimethylallantoin. 1,3,7-Trimethyluric acid + Oxygen + 2 H2O <=> 3,6,8-Trimethylallantoin + CO2 + Hydrogen peroxide (R07981, EC 1.7.3.3). Catalysed by urate oxidase / 2-oxo-4-hydroxy-4-carboxy-5-ureidoimidazoline decarboxylase: pucL.
3'-Phosphoadenylyl sulfate <=> Adenylyl sulfate. 3'-Phosphoadenylyl sulfate + H2O <=> Adenylyl sulfate + Orthophosphate (R00508, EC 3.1.3.7). Catalysed by bifunctional oligoribonuclease and PAP phosphatase NrnA: nrnA (M0696_14660).
O-Succinyl-L-homoserine + Hydrogen sulfide <=> L-Homocysteine + Succinate (R01288, EC 2.5.1.48). Catalysed by cystathionine gamma-synthase: metI (M0696_06535).
D-Glucose 1-phosphate <=> UDP-glucose. UTP + D-Glucose 1-phosphate <=> Diphosphate + UDP-glucose (R00289, EC 2.7.7.9). Catalysed by UTP--glucose-1-phosphate uridylyltransferase: galU (M0696_09825), M0696_15390, galU (M0696_18075).
UDP-glucose <=> UDP-glucuronate. UDP-glucose + H2O + 2 NAD+ <=> UDP-glucuronate + 2 NADH + 2 H+ (R00286, EC 1.1.1.22). Catalysed by UDPglucose 6-dehydrogenase: M0696_15395, tuaD (M0696_18010), uglF (M0696_18375).
Ethanol <=> Acetaldehyde. Ethanol + NADP+ <=> Acetaldehyde + NADPH + H+ (R00746, EC 1.1.1.2). Catalysed by alcohol dehydrogenase (NADP+): adhA (M0696_13465).
Ethanol <=> Acetaldehyde. Ethanol + NAD+ <=> Acetaldehyde + NADH + H+ (R00754, EC 1.1.1.1). Catalysed by S-(hydroxymethyl)glutathione dehydrogenase / alcohol dehydrogenase: M0696_13425.
D-Fructose 1-phosphate <=> Glycerone phosphate. D-Fructose 1-phosphate <=> Glycerone phosphate + D-Glyceraldehyde (R02568, EC 4.1.2.13). Catalysed by fructose-bisphosphate aldolase, class II: M0696_18875.
alpha-D-Glucose <=> beta-D-Glucose (R01602, EC 5.1.3.3). Catalysed by aldose 1-epimerase: galM (M0696_09930).
beta-D-Glucose <=> D-Glucono-1,5-lactone. beta-D-Glucose + NAD+ <=> D-Glucono-1,5-lactone + NADH + H+ (R01520, EC 1.1.1.47). Catalysed by glucose 1-dehydrogenase: M0696_01635, gdh (M0696_02265).
beta-D-Glucose <=> D-Glucono-1,5-lactone. beta-D-Glucose + NADP+ <=> D-Glucono-1,5-lactone + NADPH + H+ (R01521, EC 1.1.1.47). Catalysed by glucose 1-dehydrogenase: M0696_01635, gdh.
beta-D-Glucose <=> beta-D-Glucose 6-phosphate. ATP + beta-D-Glucose <=> ADP + beta-D-Glucose 6-phosphate (R01600, EC 2.7.1.2). Catalysed by glucokinase: glcK (M0696_12335).
alpha-D-Glucose <=> alpha-D-Glucose 6-phosphate. ATP + alpha-D-Glucose <=> ADP + alpha-D-Glucose 6-phosphate (R01786, EC 2.7.1.2). Catalysed by glucokinase: glcK.
D-Glucose 1-phosphate <=> alpha-D-Glucose 6-phosphate (R00959, EC 5.4.2.2). Catalysed by phosphoglucomutase: pgcA (M0696_05265).
Butanoyl-CoA <=> Crotonoyl-CoA. Butanoyl-CoA + FAD <=> FADH2 + Crotonoyl-CoA (R01175, EC 1.3.8.1). Catalysed by butyryl-CoA dehydrogenase: acdA (M0696_18900).
myo-Inositol <=> 2,4,6/3,5-Pentahydroxycyclohexanone. myo-Inositol + NAD+ <=> 2,4,6/3,5-Pentahydroxycyclohexanone + NADH + H+ (R01183, EC 1.1.1.18). Catalysed by myo-inositol 2-dehydrogenase / D-chiro-inositol 1-dehydrogenase: iolG (M0696_13870), iolG (M0696_20235).
2,4,6/3,5-Pentahydroxycyclohexanone <=> 3D-3,5/4-Trihydroxycyclohexane-1,2-dione. 2,4,6/3,5-Pentahydroxycyclohexanone <=> 3D-3,5/4-Trihydroxycyclohexane-1,2-dione + H2O (R02782, EC 4.2.1.44). Catalysed by inosose dehydratase: M0696_10060, iolE (M0696_20245).
3D-3,5/4-Trihydroxycyclohexane-1,2-dione <=> 5-Deoxy-D-glucuronate. 3D-3,5/4-Trihydroxycyclohexane-1,2-dione + H2O <=> 5-Deoxy-D-glucuronate (R08603, EC 3.7.1.22). Catalysed by 3D-(3,5/4)-trihydroxycyclohexane-1,2-dione acylhydrolase (decyclizing): iolD (M0696_20250).
5-Deoxy-D-glucuronate <=> 2-Deoxy-5-keto-D-gluconic acid (R08503, EC 5.3.1.30). Catalysed by 5-deoxy-glucuronate isomerase: iolB (M0696_20260).
2-Deoxy-5-keto-D-gluconic acid <=> 2-Deoxy-5-keto-D-gluconic acid 6-phosphate. 2-Deoxy-5-keto-D-gluconic acid + ATP <=> 2-Deoxy-5-keto-D-gluconic acid 6-phosphate + ADP (R05661, EC 2.7.1.92). Catalysed by 5-dehydro-2-deoxygluconokinase: iolC (M0696_20255).
2-Deoxy-5-keto-D-gluconic acid 6-phosphate <=> Glycerone phosphate. 2-Deoxy-5-keto-D-gluconic acid 6-phosphate <=> 3-Oxopropanoate + Glycerone phosphate (R05378, EC 4.1.2.29). Catalysed by 6-phospho-5-dehydro-2-deoxy-D-gluconate aldolase: fba (M0696_20220).
Benzoyl phosphate <=> Benzoate. Benzoyl phosphate + H2O <=> Benzoate + Orthophosphate (R01421, EC 3.6.1.7). Catalysed by acylphosphatase: M0696_04335.
D-Glucuronate <=> D-Fructuronate (R01482, EC 5.3.1.12). Catalysed by glucuronate isomerase: uxaC.
L-Homoserine <=> O-Phospho-L-homoserine. ATP + L-Homoserine <=> ADP + O-Phospho-L-homoserine (R01771, EC 2.7.1.39). Catalysed by homoserine kinase: thrB (M0696_16220).
O-Phospho-L-homoserine <=> L-Threonine. O-Phospho-L-homoserine + H2O <=> L-Threonine + Orthophosphate (R01466, EC 4.2.3.1). Catalysed by threonine synthase: thrC (M0696_16225).
L-Homoserine <=> L-Aspartate 4-semialdehyde. L-Homoserine + NAD+ <=> L-Aspartate 4-semialdehyde + NADH + H+ (R01773, EC 1.1.1.3). Catalysed by homoserine dehydrogenase: M0696_16230.
L-Homoserine <=> L-Aspartate 4-semialdehyde. L-Homoserine + NADP+ <=> L-Aspartate 4-semialdehyde + NADPH + H+ (R01775, EC 1.1.1.3). Catalysed by homoserine dehydrogenase: M0696_16230.
L-Homoserine <=> O-Succinyl-L-homoserine. Succinyl-CoA + L-Homoserine <=> CoA + O-Succinyl-L-homoserine (R01777, EC 2.3.1.46). Catalysed by homoserine O-succinyltransferase/O-acetyltransferase: metA (M0696_10785).
Digalacturonate <=> D-Galacturonate. Digalacturonate + H2O <=> 2 D-Galacturonate (R07413, EC 3.2.1.67). Catalysed by galacturan 1,4-alpha-galacturonidase: lplD (M0696_04100).
Pectate <=> 4-(4-Deoxy-alpha-D-gluc-4-enuronosyl)-D-galacturonate. Pectate <=> 4-(4-Deoxy-alpha-D-gluc-4-enuronosyl)-D-galacturonate + Pectate (R02361, EC 4.2.2.2). Catalysed by pectate lyase: M0696_04295; pectate lyase C: pelC (M0696_17695).
L-Rhamnose <=> L-Rhamnulose (R02437, EC 5.3.1.14). Catalysed by L-rhamnose isomerase: rhaA (M0696_15680).
L-Rhamnulose <=> L-Rhamnulose 1-phosphate. ATP + L-Rhamnulose <=> ADP + L-Rhamnulose 1-phosphate (R03014, EC 2.7.1.5). Catalysed by rhamnulokinase: rhaB (M0696_15690).
(S)-Lactate <=> Pyruvate. (S)-Lactate + NAD+ <=> Pyruvate + NADH + H+ (R00703, EC 1.1.1.27). Catalysed by L-lactate dehydrogenase: M0696_01770.
4-Hydroxyphenylacetate <=> 3,4-Dihydroxyphenylacetate. 4-Hydroxyphenylacetate + Oxygen + NADH + H+ <=> 3,4-Dihydroxyphenylacetate + NAD+ + H2O (R02698, EC 1.14.14.9). Catalysed by 4-hydroxyphenylacetate 3-monooxygenase: hpaB (M0696_10075).
N-Succinyl-LL-2,6-diaminoheptanedioate <=> LL-2,6-Diaminoheptanedioate. N-Succinyl-LL-2,6-diaminoheptanedioate + H2O <=> Succinate + LL-2,6-Diaminoheptanedioate (R02734, EC 3.5.1.18). Catalysed by succinyl-diaminopimelate desuccinylase: pepV (M0696_14955).
LL-2,6-Diaminoheptanedioate <=> meso-2,6-Diaminoheptanedioate (R02735, EC 5.1.1.7). Catalysed by diaminopimelate epimerase: dapF (M0696_16185).
meso-2,6-Diaminoheptanedioate <=> L-Lysine. meso-2,6-Diaminoheptanedioate <=> L-Lysine + CO2 (R00451, EC 4.1.1.20). Catalysed by diaminopimelate decarboxylase: lysA (M0696_11550).
4-Hydroxy-3-methoxy-benzaldehyde <=> Vanillate. 4-Hydroxy-3-methoxy-benzaldehyde + NAD+ + H2O <=> Vanillate + NADH + H+ (R05699, EC 1.2.1.67). Catalysed by vanillin dehydrogenase: yfmT (M0696_04215).
D-Fructose <=> D-Fructose 1-phosphate. Protein N(pi)-phospho-L-histidine + D-Fructose <=> Protein histidine + D-Fructose 1-phosphate (R03232, EC 2.7.1.202). Catalysed by fructose PTS system EIIBC or EIIC component: M0696_07865.
D-Allose 6-phosphate <=> D-Allulose 6-phosphate (R09030, EC 5.3.1.6). Catalysed by ribose 5-phosphate isomerase B: rpiB.
3-Hydroxy-3-(4-methylpent-3-en-1-yl)glutaryl-CoA <=> 7-Methyl-3-oxo-6-octenoyl-CoA. 3-Hydroxy-3-(4-methylpent-3-en-1-yl)glutaryl-CoA <=> 7-Methyl-3-oxo-6-octenoyl-CoA + Acetate (R08090, EC 4.1.3.4). Catalysed by hydroxymethylglutaryl-CoA lyase: ldeG (M0696_09850).
7-Methyl-3-oxo-6-octenoyl-CoA <=> 5-Methylhex-4-enoyl-CoA + Acetyl-CoA. 7-Methyl-3-oxo-6-octenoyl-CoA + CoA <=> 5-Methylhex-4-enoyl-CoA + Acetyl-CoA (R08091, EC 2.3.1.16). Catalysed by acetyl-CoA acyltransferase: M0696_16535.
5-Methyl-3-oxo-4-hexenoyl-CoA <=> 3-Methylcrotonyl-CoA. 5-Methyl-3-oxo-4-hexenoyl-CoA + CoA <=> 3-Methylcrotonyl-CoA + Acetyl-CoA (R08095, EC 2.3.1.16). Catalysed by acetyl-CoA acyltransferase: M0696_16535.
O-Phospho-L-serine <=> 3-Phosphonooxypyruvate. O-Phospho-L-serine + 2-Oxoglutarate <=> 3-Phosphonooxypyruvate + L-Glutamate (R04173, EC 2.6.1.52). Catalysed by phosphoserine aminotransferase: serC (M0696_05640).
2,3,4,5-Tetrahydrodipicolinate <=> (2S,4S)-4-Hydroxy-2,3,4,5-tetrahydrodipicolinate. 2,3,4,5-Tetrahydrodipicolinate + NAD+ + H2O <=> (2S,4S)-4-Hydroxy-2,3,4,5-tetrahydrodipicolinate + NADH + H+ (R04198, EC 1.17.1.8). Catalysed by 4-hydroxy-tetrahydrodipicolinate reductase: dapB (M0696_11105).
2,3,4,5-Tetrahydrodipicolinate <=> (2S,4S)-4-Hydroxy-2,3,4,5-tetrahydrodipicolinate. 2,3,4,5-Tetrahydrodipicolinate + NADP+ + H2O <=> (2S,4S)-4-Hydroxy-2,3,4,5-tetrahydrodipicolinate + NADPH + H+ (R04199, EC 1.17.1.8). Catalysed by 4-hydroxy-tetrahydrodipicolinate reductase: dapB.
N-Succinyl-LL-2,6-diaminoheptanedioate <=> N-Succinyl-2-L-amino-6-oxoheptanedioate. N-Succinyl-LL-2,6-diaminoheptanedioate + 2-Oxoglutarate <=> N-Succinyl-2-L-amino-6-oxoheptanedioate + L-Glutamate (R04475, EC 2.6.1.17). Catalysed by acetylornithine/N-succinyldiaminopimelate aminotransferase: M0696_06190.
3-Sulfocatechol <=> 2-Hydroxymuconate. 3-Sulfocatechol + Oxygen + H2O <=> 2-Hydroxymuconate + Sulfite (R07795, EC 1.13.11.2). Catalysed by catechol 2,3-dioxygenase: M0696_04640.
Parathion <=> Paraoxon. Parathion + [Reduced NADPH---hemoprotein reductase] + Oxygen <=> Paraoxon + [Oxidized NADPH---hemoprotein reductase] + Sulfur + H2O (R05259, EC 1.14.14.1). Catalysed by cytochrome P450 / NADPH-cytochrome P450 reductase: cypB (M0696_13560).
Chloroacetaldehyde <=> Chloroacetic acid. Chloroacetaldehyde + NAD+ + H2O <=> Chloroacetic acid + NADH + H+ (R05286, EC 1.2.1.3). Catalysed by aldehyde dehydrogenase (NAD+): dhaS, M0696_19280, M0696_19790, M0696_20315.
Chloroacetic acid <=> Glycolate. Chloroacetic acid + H2O <=> Glycolate + Hydrochloric acid (R05287, EC 3.8.1.2). Catalysed by 2-haloacid dehalogenase: M0696_04205.
trans-3-Chloro-2-propene-1-ol <=> trans-3-Chloroallyl aldehyde. trans-3-Chloro-2-propene-1-ol + NAD+ <=> trans-3-Chloroallyl aldehyde + NADH + H+ (R05233, EC 1.1.1.1). Catalysed by S-(hydroxymethyl)glutathione dehydrogenase / alcohol dehydrogenase: M0696_13425.
trans-3-Chloroallyl aldehyde <=> trans-3-Chloroacrylic acid. trans-3-Chloroallyl aldehyde + H2O <=> trans-3-Chloroacrylic acid + 2 H+ (R05237, EC 1.2.1.3). Catalysed by aldehyde dehydrogenase (NAD+): dhaS, M0696_19280, M0696_19790, M0696_20315.
cis-3-Chloro-2-propene-1-ol <=> cis-3-Chloroallyl aldehyde. cis-3-Chloro-2-propene-1-ol + NAD+ <=> cis-3-Chloroallyl aldehyde + NADH + H+ (R05234, EC 1.1.1.1). Catalysed by S-(hydroxymethyl)glutathione dehydrogenase / alcohol dehydrogenase: M0696_13425.
cis-3-Chloroallyl aldehyde <=> cis-3-Chloroacrylic acid. cis-3-Chloroallyl aldehyde + H2O <=> cis-3-Chloroacrylic acid + 2 H+ (R05238, EC 1.2.1.3). Catalysed by aldehyde dehydrogenase (NAD+): dhaS, M0696_19280, M0696_19790, M0696_20315.
3-Vinylcatechol <=> 2-Hydroxy-6-oxoocta-2,4,7-trienoate. 3-Vinylcatechol + Oxygen <=> 2-Hydroxy-6-oxoocta-2,4,7-trienoate (R05404, EC 1.13.11.2). Catalysed by catechol 2,3-dioxygenase: M0696_04640.
Benzoylacetyl-CoA <=> Benzoyl-CoA. Benzoylacetyl-CoA + CoA <=> Benzoyl-CoA + Acetyl-CoA (R05506, EC 2.3.1.16). Catalysed by acetyl-CoA acyltransferase: M0696_16535.
4-Chlorocatechol <=> 5-Chloro-2-hydroxymuconic semialdehyde. 4-Chlorocatechol + Oxygen <=> 5-Chloro-2-hydroxymuconic semialdehyde (R05406, EC 1.13.11.2). Catalysed by catechol 2,3-dioxygenase: M0696_04640.
D-Mannonate <=> 2-Dehydro-3-deoxy-D-gluconate. D-Mannonate <=> 2-Dehydro-3-deoxy-D-gluconate + H2O (R05606, EC 4.2.1.8). Catalysed by mannonate dehydratase: uxuA (M0696_06745).
1-Hydroxymethylnaphthalene <=> 1-Naphthaldehyde. 1-Hydroxymethylnaphthalene + NAD+ <=> 1-Naphthaldehyde + NADH + H+ (R06917, EC 1.1.1.1). Catalysed by S-(hydroxymethyl)glutathione dehydrogenase / alcohol dehydrogenase: M0696_13425.
(2-Naphthyl)methanol <=> 2-Naphthaldehyde. (2-Naphthyl)methanol + NAD+ <=> 2-Naphthaldehyde + NADH + H+ (R06927, EC 1.1.1.1). Catalysed by S-(hydroxymethyl)glutathione dehydrogenase / alcohol dehydrogenase: M0696_13425.
3-Hydroxy-5-oxohexanoate <=> 3-Hydroxy-5-oxohexanoyl-CoA. 3-Hydroxy-5-oxohexanoate + Acetyl-CoA <=> 3-Hydroxy-5-oxohexanoyl-CoA + Acetate (R07832, EC 2.8.3.8). Catalysed by acetate CoA/acetoacetate CoA-transferase alpha subunit: M0696_10620; acetate CoA/acetoacetate CoA-transferase beta subunit: M0696_10615.
1D-chiro-Inositol <=> 1-Keto-D-chiro-inositol. 1D-chiro-Inositol + NAD+ <=> 1-Keto-D-chiro-inositol + NADH + H+ (R09951, EC 1.1.1.369). Catalysed by myo-inositol 2-dehydrogenase / D-chiro-inositol 1-dehydrogenase: iolG.
1-Keto-D-chiro-inositol <=> 2,4,6/3,5-Pentahydroxycyclohexanone (R09952, EC 5.3.99.11). Catalysed by 2-keto-myo-inositol isomerase: iolI (M0696_20225).
scyllo-Inositol <=> 2,4,6/3,5-Pentahydroxycyclohexanone. scyllo-Inositol + NAD+ <=> 2,4,6/3,5-Pentahydroxycyclohexanone + NADH + H+ (R09953, EC 1.1.1.370). Catalysed by scyllo-inositol 2-dehydrogenase (NAD+): iolX (M0696_06020).
scyllo-Inositol <=> 2,4,6/3,5-Pentahydroxycyclohexanone. scyllo-Inositol + NADP+ <=> 2,4,6/3,5-Pentahydroxycyclohexanone + NADPH + H+ (R09954, EC 1.1.1.371, 1.1.1.-). Catalysed by scyllo-inositol 2-dehydrogenase (NADP+): M0696_16905; scyllo-inositol 2-dehydrogenase (NADP+): iolU (M0696_15675).
Methanesulfonic acid <=> Sulfite. Methanesulfonic acid + Reduced FMN + Oxygen <=> FMN + Sulfite + H2O + Formaldehyde (R10206, EC 1.14.14.34, 1.14.14.5). Catalysed by alkanesulfonate monooxygenase: ssuD (M0696_05035).
Oxamate <=> Ammonia + Oxalate. Oxamate + H2O <=> Oxalate + Ammonia (R11617, EC 3.5.1.126). Catalysed by oxamate amidohydrolase: ggt (M0696_18295).
3,24-Dioxocholest-4-en-26-oyl-CoA <=> 3-Oxochol-4-en-24-oyl-CoA. 3,24-Dioxocholest-4-en-26-oyl-CoA + CoA <=> 3-Oxochol-4-en-24-oyl-CoA + Propanoyl-CoA (R13467, EC 2.3.1.16). Catalysed by acetyl-CoA acyltransferase: M0696_16535.
3,22-Dioxochol-4-en-24-oyl-CoA <=> 3-Oxopregnene-20-carboxyl-CoA. 3,22-Dioxochol-4-en-24-oyl-CoA + CoA <=> 3-Oxopregnene-20-carboxyl-CoA + Acetyl-CoA (R13471, EC 2.3.1.16). Catalysed by acetyl-CoA acyltransferase: M0696_16535.
3-[(3aS,4S,5R,7aS)-5-Hydroxy-7a-methyl-1-oxooctahydro-1H-inden-4-yl]-3-oxopropanoyl-CoA <=> (3aS,4S,5R,7aS)-5-Hydroxy-7a-methyl-1-oxooctahydro-1H-indene-4-carboxyl-CoA + Acetyl-CoA. 3-[(3aS,4S,5R,7aS)-5-Hydroxy-7a-methyl-1-oxooctahydro-1H-inden-4-yl]-3-oxopropanoyl-CoA + CoA <=> (3aS,4S,5R,7aS)-5-Hydroxy-7a-methyl-1-oxooctahydro-1H-indene-4-carboxyl-CoA + Acetyl-CoA (R13479, EC 2.3.1.16). Catalysed by acetyl-CoA acyltransferase: M0696_16535.
9-Carboxy-6-methyl-3,7-dioxononanoyl-CoA <=> 7-Carboxy-4-methyl-5-oxoheptanoyl-CoA. 9-Carboxy-6-methyl-3,7-dioxononanoyl-CoA + CoA <=> 7-Carboxy-4-methyl-5-oxoheptanoyl-CoA + Acetyl-CoA (R13483, EC 2.3.1.16). Catalysed by acetyl-CoA acyltransferase: M0696_16535.

## Other genes on the map
kduI (M0696_10910): 5-dehydro-4-deoxy-D-glucuronate isomerase [K01815; EC 5.3.1.17]

The pathway described above: Microbial metabolism in diverse environments - Bacillus rugosus
KEGG pathway bry01120

## Modules complete in this genome
Formaldehyde assimilation, ribulose monophosphate pathway (M00345)
Pentose phosphate pathway (Pentose phosphate cycle) (M00004)
Pentose phosphate pathway, oxidative phase, glucose-6P => ribulose-5P (M00006)
Pentose phosphate pathway, non-oxidative phase, fructose-6P => ribose-5P (M00007)
Assimilatory sulfate reduction, sulfate => H2S (M00176)
Assimilatory nitrate reduction, nitrate => ammonia (M00531)
Galacturonate degradation, bacteria, galacturonate => pyruvate + glyceraldehyde-3P (M00631)
Phosphate acetyltransferase-acetate kinase pathway, acetyl-CoA => acetate (M00579)
Methylcitrate cycle (M00982)
